L-cysteine biosynthesis III (from L-homocysteine) in an organism or community that the file does not name
Subsystem of filtered-Reactions.tbl (DriesClose/Validation-PaRMMoSaHN), a genome-scale metabolic model of an organism or community that the file does not name. It holds 6 reactions and 3 genes.

1. L-cystathionine cysteine-lyase (deaminating; 2-oxobutanoate-forming), EC 4.4.1.1, 4.2.1.15
   H2O + Cystathionine => NH3 + 2-Oxobutyrate + L-Cysteine  (cytosol)
   Genes: MAHDIM_00730 or MAHDIM_04655 or MAHDIM_11165

2. L-Cysteine hydrogen-sulfide-lyase (deaminating; pyruvate-forming), EC 4.4.1.1, 4.2.1.15
   H2O + L-Cysteine => H+ + Pyruvate + NH3 + H2S  (cytosol)
   Genes: MAHDIM_00730 or MAHDIM_04655 or MAHDIM_11165

3. L-Cystine L-Cysteine-lyase (deaminating), EC 4.4.1.1, 4.2.1.15
   H2O + L-Cystine <=> Pyruvate + NH3 + Thiocysteine  (cytosol)
   Genes: MAHDIM_00730 or MAHDIM_04655 or MAHDIM_11165

4. Selenomethionine methanethiol-lyase (deaminating), EC 4.4.1.1, 4.2.1.15
   H2O + Selenomethionine <=> NH3 + 2-Oxobutyrate + Methaneselenol  (cytosol)
   Genes: MAHDIM_00730 or MAHDIM_04655 or MAHDIM_11165

5. Selenocystathionine Lysteine-lyase (deaminating), EC 4.4.1.1, 4.2.1.15
   H2O + Selenocystathionine <=> NH3 + 2-Oxobutyrate + Selenocysteine  (cytosol)
   Genes: MAHDIM_00730 or MAHDIM_04655 or MAHDIM_11165

6. 2-Aminobut-2-enoate aminohydrolase (spontaneous), EC 4.4.1.1, 4.2.1.15
   H2O + 2-Aminobut-2-enoate => NH3 + 2-Oxobutyrate  (cytosol)
   Genes: MAHDIM_00730 or MAHDIM_04655 or MAHDIM_11165

Genes: MAHDIM_00730, MAHDIM_04655, MAHDIM_11165